Riboflavin metabolism in Lactobacillus delbrueckii subsp. indicus DSM 15996
Subsystem of Lactobacillus delbrueckii subsp. indicus DSM 15996 (Tjmoutinho/Lactobacillus), a genome-scale metabolic model of Lactobacillus delbrueckii subsp. indicus DSM 15996. It holds 5 reactions and 3 genes.
The model file names no subsystems; reactions are grouped by the subsystem or pathway that their identifiers have in BiGG, VMH, KEGG or MetaCyc, so a group may be only a fragment of its pathway.

1. D-ribulose 5-phosphate formate-lyase (L-3,4-dihydroxybutan-2-one 4-phosphate-forming), EC 4.1.99.12
   D-Ribulose5-phosphate → Formate + H+ + 3-4-dihydroxy-2-butanone4-phosphate  (cytosol)
   Genes: 1423824_._3_._peg_._1948 and 1423824_._3_._peg_._1948

2. 5-amino-6-(D-ribitylamino)uracil butanedionetransferase, EC 2.5.1.78
   4--1-D-Ribitylamino-5-aminouracil + 3-4-dihydroxy-2-butanone4-phosphate ⇌ 2 H2O + Phosphate + H+ + 6-7-Dimethyl-8--1-D-ribityllumazine  (cytosol)
   Genes: 1423824_._3_._peg_._1946

3. GTP 7,8-8,9-dihydrolase (diphosphate-forming), EC 3.5.4.25
   3 H2O + GTP → PPi + Formate + 3 H+ + 2,5-Diamino-6-(5'-phosphoribosylamino)-4-pyrimidineone  (cytosol)
   Genes: 1423824_._3_._peg_._1948

4. ATP:riboflavin 5'-phosphotransferase, EC 2.7.1.26
   ATP + Riboflavin ⇌ ADP + FMN + H+  (cytosol)
   Genes: 1423824_._3_._peg_._1627 and 1423824_._3_._peg_._1627

5. ATP:FMN adenylyltransferase, EC 2.7.7.2
   ATP + FMN → PPi + FAD  (cytosol)
   Genes: 1423824_._3_._peg_._1627 and 1423824_._3_._peg_._1627

Genes: 1423824_._3_._peg_._1948, 1423824_._3_._peg_._1627, 1423824_._3_._peg_._1946